One subsystem of Path2Models BMID000000142831, a genome-scale metabolic model of Providencia stuartii (strain MRSN 2154): 13 reactions and 11 genes.
The model assigns no subsystems; reactions are grouped by the KEGG pathway of their KEGG reaction, so a group may be only a fragment of its pathway. Arrows are two-way because the pipeline did not curate directions.

reaction | equation | compartment | EC | gene rule | PMID
L-cysteine:[ThiI] sulfurtransferase | L-cysteine zwitterion + [Enzyme]-cysteine ⇌ L-alanine zwitterion + [Enzyme]-S-sulfanylcysteine | intracellular | 2.8.1.7 | S70_03015 or S70_19515 | -
R07461 | [Enzyme]-S-sulfanylcysteine + C15813 ⇌ C15814 | intracellular | - | S70_06850 | -
ATP:4-methyl-5-(2-hydroxyethyl)-thiazole 2-phosphotransferase | H(+) + ADP + 4-methyl-5-(2-phosphonatooxyethyl)thiazole(2-) ⇌ ATP + 5-(2-hydroxyethyl)-4-methylthiazole | intracellular | 2.7.1.50 | S70_10675 | -
ATP:4-amino-2-methyl-5-phosphomethylpyrimidine phosphotransferase | 2-Methyl-4-amino-5-hydroxymethylpyrimidine diphosphate + ADP ⇌ ATP + 4-amino-2-methyl-5-phosphonatomethylpyrimidine(2-) | intracellular | 2.7.4.7 | S70_01300 | -
ATP:4-amino-5-hydroxymethyl-2-methylpyrimidine 5-phosphotransferase | H(+) + ADP + 4-amino-2-methyl-5-phosphonatomethylpyrimidine(2-) ⇌ ATP + 4-amino-5-hydroxymethyl-2-methylpyrimidine | intracellular | 2.7.1.49 | S70_01300 | -
R03472 | 4-amino-5-hydroxymethyl-2-methylpyrimidine ⇌ 5-amino-1-(5-phosphonato-D-ribosyl)imidazol-3-ium | intracellular | - | S70_08560 | -
2-methyl-4-amino-5-hydroxymethylpyrimidine-diphosphate:4-methyl-5-(2-phosphoethyl)-thiazole 2-methyl-4-aminopyridine-5-methenyltransferase | H(+) + 2-Methyl-4-amino-5-hydroxymethylpyrimidine diphosphate + 4-methyl-5-(2-phosphonatooxyethyl)thiazole(2-) ⇌ diphosphate(3-) + thiamine(1+) monophosphate(2-) | intracellular | 2.5.1.3 | S70_08565 | -
ATP:[ThiS] adenylyltransferase | diphosphate(3-) + C15813 ⇌ C15810 + ATP | intracellular | 2.7.7.73 | S70_08570 | -
ATP:thiamin-phosphate phosphotransferase | ATP + thiamine(1+) monophosphate(2-) ⇌ ADP + Thiamine diphosphate | intracellular | 2.7.4.16 | S70_06870 | -
Thiamin diphosphate phosphohydrolase | H2O + Thiamine diphosphate ⇌ H(+) + thiamine(1+) monophosphate(2-) + phosphate | intracellular | 3.6.1.15 | S70_06870 | -
ATP:thiamine phosphotransferase | H(+) + thiamine(1+) monophosphate(2-) + ADP ⇌ ATP + Thiamine | intracellular | 2.7.1.89 | S70_01605 | -
thiamin monophosphate phosphohydrolase | H2O + thiamine(1+) monophosphate(2-) ⇌ phosphate + Thiamine | intracellular | 3.1.3.- | S70_01605 | -
1-Deoxy-D-xylulose-5-phosphate pyruvate-lyase (carboxylating) | H(+) + pyruvate + D-glyceraldehyde 3-phosphate ⇌ CO(2) + 1-deoxy-D-xylulose 5-phosphate(2-) | intracellular | 2.2.1.7 | S70_06865 | -

Genes: S70_06870, S70_01605, S70_06850, S70_03015, S70_19515, S70_08570, S70_08560, S70_10675, S70_01300, S70_08565, S70_06865

Subsystem: Thiamine metabolism